Sulfur metabolism - Myxococcus sp. SDU36
KEGG pathway myk00920
Organism: Myxococcus sp. SDU36 (Prokaryotes > Bacteria > Myxococcota > Myxococcus)
Projected from a reference pathway through KEGG orthologs, so not all of it need apply to this organism.
Only part of this genome's gene assignments is listed here.
Class: Metabolism > Energy metabolism

Sulfur is an essential element for life and the metabolism of organic sulfur compounds plays an important role in the global sulfur cycle. Sulfur occurs in various oxidation states ranging from +6 in sulfate to -2 in sulfide (H2S). Sulfate reduction can occur in both an energy consuming assimilatory pathway and an energy producing dissimilatory pathway. The assimilatory pathway, which is found in a wide range of organisms, produces reduced sulfur compounds for the biosynthesis of S-containing amino acids and does not lead to direct excretion of sulfide. In the dissimilatory pathway, which is restricted to obligatory anaerobic bacterial and archaeal lineages, sulfate (or sulfur) is the terminal electron acceptor of the respiratory chain producing large quantities of inorganic sulfide. Both pathways start from the activation of sulfate by reaction with ATP to form adenylyl sulfate (APS). In the assimilatory pathway APS is converted to 3'-phosphoadenylyl sulfate (PAPS) and then reduced to sulfite, and sulfite is further reduced to sulfide by the assimilatory sulfite reductase. In the dissimilatory pathway APS is directly reduced to sulfite, and sulfite is further reduced to sulfide by the dissimilatory sulfite reductase. The capacity for oxidation of sulfur is quite widespread among bacteria and archaea, comprising phototrophs and chemolithoautotrophs. The SOX (sulfur-oxidation) system is a well-known sulfur oxidation pathway and is found in both photosynthetic and non-photosynthetic sulfur-oxidizing bacteria. Green sulfur bacteria and purple sulfur bacteria carry out anoxygenic photosynthesis with reduced sulfur compounds such as sulfide and elemental sulfur, as well as thiosulfate (in some species with the SOX system), as the electron donor for photoautotrophic growth. In some chemolithoautotrophic sulfur oxidizers (such as Thiobacillus denitrificans), it has been suggested that dissimilatory sulfur reduction enzymes operate in the reverse direction, forming a sulfur oxidation pathway from sulfite to APS and then to sulfate.

## Reactions
- Sulfate <=> Adenylyl sulfate. ATP + Sulfate <=> Diphosphate + Adenylyl sulfate (R00529, EC 2.7.7.4). Catalysed by sulfate adenylyltransferase subunit 2: cysD (KGD87_00810).
- Adenylyl sulfate => 3'-Phosphoadenylyl sulfate. ATP + Adenylyl sulfate <=> ADP + 3'-Phosphoadenylyl sulfate (R00509, EC 2.7.1.25). Catalysed by adenylylsulfate kinase: cysC (KGD87_06540).
- Sulfite <=> Hydrogen sulfide. Hydrogen sulfide + 3 NADP+ + 3 H2O <=> Sulfite + 3 NADPH + 3 H+ (R00858, EC 1.8.1.2). Catalysed by sulfite reductase (NADPH) hemoprotein beta-component: cysI (KGD87_00795).
